Nucleotide sugar metabolism in Helicobacter pylori Hp A 5
Subsystem of AGORA2 Helicobacter pylori Hp A 5, a genome-scale metabolic model of Helicobacter pylori Hp A 5, version 2.01. It holds 4 reactions and 2 genes.
Reactions are grouped by the subsystem they have in other AGORA2 strains.

1. GTP:alpha-D-glucose-1-phosphate guanylyltransferase
   D-Glucose 1-phosphate + GTP + proton => GDP-glucose + Diphosphate  (cytoplasm)
   Genes: AYS52_RS01525

2. Glucose-1-Phosphate Thymidylyltransferase, EC 2.7.7.24
   dTTP + D-Glucose 1-phosphate + proton => dTDP-glucose(2-) + Diphosphate  (cytoplasm)

3. DTDPglucose 4, 6-Dehydratase, EC 4.2.1.46
   dTDP-glucose(2-) => dTDP-4-dehydro-6-deoxy-alpha-D-glucose(2-) + Water  (cytoplasm)

4. UDP-4-amino-4-deoxy-L-arabinose--oxoglutarate aminotransferase
   L-glutamate + UDP-4-ketopentose <=> 2-Oxoglutarate + UDP-4-amino-4-deoxy-L-arabinose  (cytoplasm)
   Genes: WP_000712872.1

Genes: AYS52_RS01525, WP_000712872.1